Valine, leucine and isoleucine biosynthesis in Lawsonia intracellularis (strain PHE/MN1-00)
Subsystem of Path2Models BMID000000141400, a genome-scale metabolic model of Lawsonia intracellularis (strain PHE/MN1-00). It holds 12 reactions and 6 genes.
The model assigns no subsystems; reactions are grouped by the KEGG pathway of their KEGG reaction, so a group may be only a fragment of its pathway. Arrows are two-way because the pipeline did not curate directions.

- 2,3-dihydroxy-3-methylbutanoate ⇌ H2O + 3-methyl-2-oxobutanoate in the intracellular. 2,3-Dihydroxy-3-methylbutanoate hydro-lyase (EC 4.2.1.9), no gene assigned.
- 3-methyl-2-oxobutanoate + L-glutamate ⇌ L-valine zwitterion + 2-oxoglutarate in the intracellular. L-Valine:2-oxoglutarate aminotransferase (EC 2.6.1.42, 2.6.1.6), encoded by LI0915 or LI0950 or MetaCyc_GH6E_949_MONOMER or MetaCyc_GH6E_988_MONOMER.
- 2-oxoglutarate + L-isoleucine zwitterion ⇌ (S)-3-methyl-2-oxovalerate + L-glutamate in the intracellular. L-Isoleucine:2-oxoglutarate aminotransferase (EC 2.6.1.42, 2.6.1.67), encoded by LI0915 or LI0950 or MetaCyc_GH6E_949_MONOMER or MetaCyc_GH6E_988_MONOMER.
- H2O + L-isoleucine zwitterion + NAD(+) ⇌ H(+) + NADH(2-) + NH4(+) + (S)-3-methyl-2-oxovalerate in the intracellular. L-Isoleucine:NAD+ oxidoreductase(deaminating) (EC 1.4.1.9), encoded by LI0915 or LI0950.
- H2O + (S)-3-methyl-2-oxovalerate ⇌ (2R,3R)-2,3-dihydroxy-3-methylpentanoate in the intracellular. (R)-2,3-Dihydroxy-3-methylpentanoate hydro-lyase (EC 4.2.1.9), no gene assigned.
- H(+) + NADH(2-) + NH4(+) + 4-methyl-2-oxopentanoate ⇌ L-leucine zwitterion + H2O + NAD(+) in the intracellular. L-leucine:NAD+ oxidoreductase (deaminating) (EC 1.4.1.9), encoded by LI0915 or LI0950.
- 4-methyl-2-oxopentanoate + L-glutamate ⇌ L-leucine zwitterion + 2-oxoglutarate in the intracellular. L-Leucine:2-oxoglutarate aminotransferase (EC 2.6.1.42, 2.6.1.6, 2.6.1.67), encoded by LI0915 or LI0950 or MetaCyc_GH6E_949_MONOMER or MetaCyc_GH6E_988_MONOMER.
- H(+) + NADH(2-) + NH4(+) + 3-methyl-2-oxobutanoate ⇌ L-valine zwitterion + H2O + NAD(+) in the intracellular. L-Valine:NAD+ oxidoreductase(deaminating) (EC 1.4.1.23, 1.4.1.9), encoded by LI0915 or LI0950.
- 3-methyl-2-oxobutanoate + L-alanine zwitterion ⇌ L-valine zwitterion + pyruvate in the intracellular. L-Valine:pyruvate aminotransferase (EC 2.6.1.66), encoded by LI0915 or LI0950.
- H(+) + 2-oxobutanoate + pyruvate ⇌ (S)-2-hydroxy-2-ethyl-3-oxobutanoate + CO(2) in the intracellular. pyruvate:2-oxobutanoate acetaldehydetransferase (decarboxylating) (EC 2.2.1.6, 4.1.3.18), encoded by LI0106 or MetaCyc_GH6E_109_MONOMER.
- H(+) + 2 pyruvate ⇌ CO(2) + 2-acetyllactate in the intracellular. pyruvate:pyruvate acetaldehydetransferase (decarboxylating) (EC 2.2.1.6, 4.1.3.18), encoded by LI0106 or MetaCyc_GH6E_109_MONOMER.
- NH4(+) + 2-oxobutanoate ⇌ L-threonine zwitterion in the intracellular. L-threonine ammonia-lyase (2-oxobutanoate-forming) (EC 4.3.1.19), no gene assigned.

Genes: LI0915, LI0950, MetaCyc_GH6E_949_MONOMER, MetaCyc_GH6E_988_MONOMER, LI0106, MetaCyc_GH6E_109_MONOMER